One subsystem of SRR9205571.asm1 (Gibbons-Lab/2021_microbiome_course_data), a genome-scale metabolic model of an organism or community that the file does not name: 3 reactions and 4 genes.
The model file names no subsystems; reactions are grouped by the subsystem or pathway that their identifiers have in BiGG, VMH, KEGG or MetaCyc, so a group may be only a fragment of its pathway.

- 7,8-Dihydrofolate + H+ + Nicotinamide adenine dinucleotide - reduced -> Nicotinamide adenine dinucleotide + 5,6,7,8-Tetrahydrofolate in the cytosol. Dihydrofolate reductase (NAD+) (EC 1.5.1.3), encoded by k141_15_48.
- S Aminomethyldihydrolipoylprotein CH6NS2X + 5,6,7,8-Tetrahydrofolate -> Dihydrolipolprotein H2S2X + 5,10-Methylenetetrahydrofolate + Ammonium in the cytosol. Glycine cleavage complex (EC 2.1.2.10), encoded by k141_101_89 or (k141_101_89 and k141_88_52).
- N1-(5-Phospho-D-ribosyl)glycinamide + H2O + 5,10-Methenyltetrahydrofolate -> N2-Formyl-N1-(5-phospho-D-ribosyl)glycinamide + 2 H+ + 5,6,7,8-Tetrahydrofolate in the cytosol. FGFT_1, encoded by k141_34_381.

Subsystem: One carbon pool by folate